Pantothenate and CoA biosynthesis - Chlamydia psittaci VS225
KEGG pathway cpsv00770
Organism: Chlamydia psittaci VS225 (Prokaryotes > Bacteria > Chlamydiota > Chlamydia)
The steps and any description are KEGG's general ones. This genome's genes are matched to them by orthology.
Class: Metabolism > Metabolism of cofactors and vitamins

Reactions:
- Dephospho-CoA => CoA. ATP + Dephospho-CoA <=> ADP + CoA (R00130, EC 2.7.1.24). Catalysed by dephospho-CoA kinase: coaE (B600_0153).
- CoA + Apo-[acyl-carrier protein] => Acyl-carrier protein + Adenosine 3',5'-bisphosphate. CoA + Apo-[acyl-carrier protein] <=> Adenosine 3',5'-bisphosphate + Acyl-carrier protein (R01625, EC 2.7.8.7). Catalysed by holo-[acyl-carrier protein] synthase: acpS (B600_0545).
